Pathway: Porphyrin metabolism - Phaeobacter inhibens 2.10
KEGG pathway pgl00860
Organism: Phaeobacter inhibens 2.10 (Prokaryotes > Bacteria > Alphaproteobacteria > Phaeobacter)
Derived from the reference map by orthology, which does not show that the pathway is active here.
Class: Metabolism > Metabolism of cofactors and vitamins

[Cobalamin biosynthesis, aerobic, uroporphyrinogen III => precorrin 2 => cobyrinate a,c-diamide (module M00925, complete in this genome)]
Step 1: Uroporphyrinogen III => Precorrin 2. 2 S-Adenosyl-L-methionine + Uroporphyrinogen III <=> 2 S-Adenosyl-L-homocysteine + Precorrin 2 (R03194, EC 2.1.1.107). Catalysed by uroporphyrin-III C-methyltransferase: cobA1 (PGA2_c07850), cobA2 (PGA2_c19580).
Step 2: Precorrin 2 => Precorrin 3A. S-Adenosyl-L-methionine + Precorrin 2 <=> S-Adenosyl-L-homocysteine + Precorrin 3A + H+ (R03948, EC 2.1.1.130). Catalysed by precorrin-2/cobalt-factor-2 C20-methyltransferase: cobI (PGA2_c07920).
Step 3: Precorrin 3A => Precorrin 3B. Precorrin 3A + Oxygen + NADH + H+ <=> Precorrin 3B + NAD+ + H2O (R05217, EC 1.14.13.83). Catalysed by precorrin-3B synthase: PGA2_c07940.
Step 4: Precorrin 3B => Precorrin 4. S-Adenosyl-L-methionine + Precorrin 3B <=> S-Adenosyl-L-homocysteine + Precorrin 4 (R05180, EC 2.1.1.131). Catalysed by precorrin-3B C17-methyltransferase / cobalt-factor III methyltransferase: cobJ (PGA2_c07910).
Step 5: Precorrin 4 => Precorrin 5. S-Adenosyl-L-methionine + Precorrin 4 <=> S-Adenosyl-L-homocysteine + Precorrin 5 (R05181, EC 2.1.1.133). Catalysed by precorrin-4/cobalt-precorrin-4 C11-methyltransferase: cobM (PGA2_c07870).
Step 6: Precorrin 5 => Precorrin 6X. Precorrin 6X + Acetate + S-Adenosyl-L-homocysteine <=> Precorrin 5 + S-Adenosyl-L-methionine + H2O (R05219, EC 2.1.1.152). Catalysed by precorrin-6A synthase: PGA2_c07820.
Step 7: Precorrin 6X => Precorrin 6Y. Precorrin 6Y + NADP+ <=> Precorrin 6X + NADPH + H+ (R05150, EC 1.3.1.54). Catalysed by precorrin-6A/cobalt-precorrin-6A reductase: cobK (PGA2_c07900).
Step 8: Precorrin 6Y => Precorrin 8X. 2 S-Adenosyl-L-methionine + Precorrin 6Y <=> 2 S-Adenosyl-L-homocysteine + Precorrin 8X + CO2 (R05149, EC 2.1.1.132). Catalysed by precorrin-6B C5,15-methyltransferase / cobalt-precorrin-6B C5,C15-methyltransferase: cobL (PGA2_c07890).
Step 9: Precorrin 8X <=> Hydrogenobyrinate (R05177, EC 5.4.99.61). Catalysed by precorrin-8X/cobalt-precorrin-8 methylmutase: cobH (PGA2_c07930).
Step 10: Hydrogenobyrinate => Hydrogenobyrinate a,c diamide. Hydrogenobyrinate + 2 L-Glutamine + 2 ATP + 2 H2O <=> Hydrogenobyrinate a,c diamide + 2 Orthophosphate + 2 L-Glutamate + 2 ADP (R05224, EC 6.3.5.9). Catalysed by cobyrinic acid a,c-diamide synthase: cobB (PGA2_c07860).
Step 11: Hydrogenobyrinate a,c diamide => Cob(II)yrinate a,c diamide. Hydrogenobyrinate a,c diamide + Cobalt ion + ATP + H2O <=> Cob(II)yrinate a,c diamide + Orthophosphate + ADP + H+ (R05227, EC 6.6.1.2). Catalysed by cobaltochelatase CobN: cobN (PGA2_c07950); cobaltochelatase CobS: cobS (PGA2_c09660); cobaltochelatase CobT: cobT2 (PGA2_c09650).

[Cobalamin biosynthesis, cobyrinate a,c-diamide => cobalamin (module M00122, complete in this genome)]
Step 1: Cob(II)yrinate a,c diamide => Adenosyl cobyrinate a,c diamide. 2 ATP + 2 Cob(II)yrinate a,c diamide + [Reduced NADPH---hemoprotein reductase] <=> 2 Triphosphate + 2 Adenosyl cobyrinate a,c diamide + [Oxidized NADPH---hemoprotein reductase] (R12184, EC 2.5.1.17). Catalysed by cob(I)alamin adenosyltransferase: PGA2_c29630; cob(I)alamin adenosyltransferase: cobO (PGA2_c07970).
Step 2: Adenosyl cobyrinate a,c diamide => Adenosyl cobyrinate hexaamide. Adenosyl cobyrinate a,c diamide + 4 L-Glutamine + 4 ATP + 4 H2O <=> Adenosyl cobyrinate hexaamide + 4 L-Glutamate + 4 Orthophosphate + 4 ADP (R05225, EC 6.3.5.10). Catalysed by adenosylcobyric acid synthase: cobQ (PGA2_c22020).
Step 3: Adenosyl cobyrinate hexaamide => Adenosyl cobinamide. ATP + Adenosyl cobyrinate hexaamide + (R)-1-Aminopropan-2-ol <=> ADP + Orthophosphate + Adenosyl cobinamide (R07302, EC 6.3.1.10). Catalysed by cobalamin biosynthesis protein CobC: cobC (PGA2_c30060); adenosylcobinamide-phosphate synthase: cobD (PGA2_c30070).
Step 4: Adenosyl cobinamide => Adenosyl cobinamide phosphate. Adenosyl cobinamide + ATP <=> Adenosyl cobinamide phosphate + ADP (R05221, EC 2.7.1.156). Catalysed by adenosylcobinamide kinase / adenosylcobinamide-phosphate guanylyltransferase: cobP (PGA2_c24700). Alternatively: Adenosyl cobinamide + GTP <=> Adenosyl cobinamide phosphate + GDP (R06558, EC 2.7.1.156). Catalysed by adenosylcobinamide kinase / adenosylcobinamide-phosphate guanylyltransferase: cobP.
Alternative to steps 3-4: Adenosyl cobyrinate hexaamide => Adenosyl cobinamide phosphate. Adenosyl cobyrinate hexaamide + D-1-Aminopropan-2-ol O-phosphate + ATP <=> Adenosyl cobinamide phosphate + ADP + Orthophosphate (R06529, EC 6.3.1.10). Catalysed by cobalamin biosynthesis protein CobC: cobC; adenosylcobinamide-phosphate synthase: cobD.
Step 5: Adenosyl cobinamide phosphate => Adenosine-GDP-cobinamide. Adenosyl cobinamide phosphate + GTP <=> Adenosine-GDP-cobinamide + Diphosphate (R05222, EC 2.7.7.62). Catalysed by adenosylcobinamide kinase / adenosylcobinamide-phosphate guanylyltransferase: cobP.
Step 6: New starting compound: Dimethylbenzimidazole => N1-(5-Phospho-alpha-D-ribosyl)-5,6-dimethylbenzimidazole. Nicotinate D-ribonucleotide + Dimethylbenzimidazole <=> Nicotinate + N1-(5-Phospho-alpha-D-ribosyl)-5,6-dimethylbenzimidazole + H+ (R04148, EC 2.4.2.21). Catalysed by nicotinate-nucleotide--dimethylbenzimidazole phosphoribosyltransferase: cobT1 (PGA2_c07080).
Step 7: N1-(5-Phospho-alpha-D-ribosyl)-5,6-dimethylbenzimidazole => alpha-Ribazole. N1-(5-Phospho-alpha-D-ribosyl)-5,6-dimethylbenzimidazole + H2O <=> alpha-Ribazole + Orthophosphate (R04594, EC 3.1.3.73). Catalysed by alpha-ribazole phosphatase: PGA2_c24710.
Step 8: Adenosine-GDP-cobinamide + alpha-Ribazole => Cobamide coenzyme. Cobamide coenzyme + GMP <=> Adenosine-GDP-cobinamide + alpha-Ribazole (R05223, EC 2.7.8.26). Catalysed by adenosylcobinamide-GDP ribazoletransferase: PGA2_c07070.

[Cobalamin biosynthesis, anaerobic, uroporphyrinogen III => sirohydrochlorin => cobyrinate a,c-diamide (module M00924, partly present)]
Step 1: Uroporphyrinogen III => Precorrin 2. Reaction R03194 (cobA1, cobA2), as in step 1 of module M00925.
Step 2: Precorrin 2 => Sirohydrochlorin. Reaction R03947. No gene is listed for this step.
Step 3: Sirohydrochlorin => Cobalt-sirohydrochlorin. Reaction R05807. No gene is listed for this step.
Step 4: Cobalt-sirohydrochlorin => Cobalt-factor III. Cobalt-sirohydrochlorin + S-Adenosyl-L-methionine <=> Cobalt-factor III + S-Adenosyl-L-homocysteine (R05808, EC 2.1.1.151). Catalysed by precorrin-2/cobalt-factor-2 C20-methyltransferase: cobI.
Step 5: Cobalt-factor III => Cobalt-precorrin 4. S-Adenosyl-L-methionine + Cobalt-factor III + Reduced acceptor <=> S-Adenosyl-L-homocysteine + Cobalt-precorrin 4 + Acceptor (R11580, EC 2.1.1.272). Catalysed by precorrin-3B C17-methyltransferase / cobalt-factor III methyltransferase: cobJ.
Step 6: Cobalt-precorrin 4 => Cobalt-precorrin 5A. Cobalt-precorrin 4 + S-Adenosyl-L-methionine <=> Cobalt-precorrin 5A + S-Adenosyl-L-homocysteine (R05810, EC 2.1.1.271). Catalysed by precorrin-4/cobalt-precorrin-4 C11-methyltransferase: cobM.
Step 7: Cobalt-precorrin 5A => Cobalt-precorrin 5B. Cobalt-precorrin 5A + H2O <=> Cobalt-precorrin 5B + Acetaldehyde (R07772, EC 3.7.1.12). Catalysed by cobalt-precorrin 5A hydrolase: PGA2_c07880.
Step 8: Cobalt-precorrin 5B => Cobalt-precorrin 6. Reaction R07773. No gene is listed for this step.
Step 9: Cobalt-precorrin 6 => Cobalt-dihydro-precorrin 6. Cobalt-precorrin 6 + NADH + H+ <=> Cobalt-dihydro-precorrin 6 + NAD+ (R05812, EC 1.3.1.106). Catalysed by precorrin-6A/cobalt-precorrin-6A reductase: cobK.
Step 10: Cobalt-dihydro-precorrin 6 => Cobalt-precorrin 7. Cobalt-dihydro-precorrin 6 + S-Adenosyl-L-methionine <=> Cobalt-precorrin 7 + S-Adenosyl-L-homocysteine + CO2 (R07774, EC 2.1.1.196). Catalysed by precorrin-6B C5,15-methyltransferase / cobalt-precorrin-6B C5,C15-methyltransferase: cobL.
Step 11: Cobalt-precorrin 7 => Cobalt-precorrin 8. Cobalt-precorrin 7 + S-Adenosyl-L-methionine <=> Cobalt-precorrin 8 + S-Adenosyl-L-homocysteine (R07775, EC 2.1.1.289). Catalysed by precorrin-6B C5,15-methyltransferase / cobalt-precorrin-6B C5,C15-methyltransferase: cobL.
Step 12: Cobalt-precorrin 8 <=> Cobyrinate (R05814, EC 5.4.99.60). Catalysed by precorrin-8X/cobalt-precorrin-8 methylmutase: cobH.
Step 13: Cobyrinate => Cob(II)yrinate a,c diamide. Cobyrinate + 2 L-Glutamine + 2 ATP + 2 H2O <=> Cob(II)yrinate a,c diamide + 2 L-Glutamate + 2 ADP + 2 Orthophosphate (R05815, EC 6.3.5.11). Catalysed by cobyrinic acid a,c-diamide synthase: cobB.

[Heme biosynthesis, plants and bacteria, glutamate => heme (module M00121, partly present)]
Step 1: L-Glutamate => L-Glutamyl-tRNA(Glu). tRNA(Glu) + L-Glutamate + ATP <=> L-Glutamyl-tRNA(Glu) + Diphosphate + AMP (R05578, EC 6.1.1.17). Catalysed by glutamyl-tRNA synthetase: gltX1 (PGA2_c16790), gltX2 (PGA2_c24460).
Step 2: L-Glutamyl-tRNA(Glu) => (S)-4-Amino-5-oxopentanoate. Reaction R04109. No gene is listed for this step.
Step 3: (S)-4-Amino-5-oxopentanoate => 5-Aminolevulinate. Reaction R02272. No gene is listed for this step.
Step 4: 5-Aminolevulinate => Porphobilinogen. 2 5-Aminolevulinate <=> Porphobilinogen + 2 H2O (R00036, EC 4.2.1.24). Catalysed by porphobilinogen synthase: hemB (PGA2_c14790).
Step 5: Porphobilinogen => Hydroxymethylbilane. 4 Porphobilinogen + H2O <=> Hydroxymethylbilane + 4 Ammonia (R00084, EC 2.5.1.61). Catalysed by hydroxymethylbilane synthase: hemC (PGA2_c27860).
Step 6: Hydroxymethylbilane => Uroporphyrinogen III. Hydroxymethylbilane <=> Uroporphyrinogen III + H2O (R03165, EC 4.2.1.75). Catalysed by uroporphyrinogen-III synthase: PGA2_c33700.
Step 7: Uroporphyrinogen III => Coproporphyrinogen III. Uroporphyrinogen III <=> Coproporphyrinogen III + 4 CO2 (R03197, EC 4.1.1.37). Catalysed by uroporphyrinogen decarboxylase: hemE (PGA2_c27850).
Step 8: Coproporphyrinogen III => Protoporphyrinogen IX. Coproporphyrinogen III + Oxygen <=> Protoporphyrinogen IX + 2 CO2 + 2 H2O (R03220, EC 1.3.3.3). Catalysed by coproporphyrinogen III oxidase: hemF (PGA2_c27880). Alternatively: Coproporphyrinogen III + 2 S-Adenosyl-L-methionine <=> Protoporphyrinogen IX + 2 CO2 + 2 L-Methionine + 2 5'-Deoxyadenosine (R06895, EC 1.3.98.3). Catalysed by oxygen-independent coproporphyrinogen III oxidase: hemN1 (PGA2_c30500).
Step 9: Protoporphyrinogen IX => Protoporphyrin. Protoporphyrinogen IX + 3 Acceptor <=> Protoporphyrin + 3 Reduced acceptor (R12605, EC 1.3.99.-). Catalysed by protoporphyrinogen IX oxidase: PGA2_c33330.
Step 10: Protoporphyrin => Heme. Protoporphyrin + Fe2+ <=> Heme + 2 H+ (R00310, EC 4.98.1.1). Catalysed by protoporphyrin/coproporphyrin ferrochelatase: hemH (PGA2_c32950).

[Further reactions]
Coproporphyrin III => Fe-coproporphyrin III. Fe-coproporphyrin III + 2 H+ <=> Coproporphyrin III + Fe2+ (R11329, EC 4.99.1.9). Catalysed by protoporphyrin/coproporphyrin ferrochelatase: hemH.
Glycine => 5-Aminolevulinate. Succinyl-CoA + Glycine <=> 5-Aminolevulinate + CoA + CO2 (R00830, EC 2.3.1.37). Catalysed by 5-aminolevulinate synthase: hemA (PGA2_c19240).
Cob(I)yrinate a,c diamide => Adenosyl cobyrinate a,c diamide. Cob(I)yrinate a,c diamide + ATP <=> Adenosyl cobyrinate a,c diamide + Triphosphate (R05220, EC 2.5.1.17). Catalysed by cob(I)alamin adenosyltransferase: PGA2_c29630; cob(I)alamin adenosyltransferase: cobO.
Uroporphyrinogen I => Coproporphyrinogen I. Uroporphyrinogen I <=> Coproporphyrinogen I + 4 CO2 (R04972, EC 4.1.1.37). Catalysed by uroporphyrinogen decarboxylase: hemE.
Heme => Heme O. Heme + H2O + trans,trans-Farnesyl diphosphate <=> Heme O + Diphosphate (R07411, EC 2.5.1.141). Catalysed by heme o synthase: ctaB (PGA2_c05820).
Heme O => Heme A. Heme O + H2O + 2 Acceptor <=> Heme A + 2 Reduced acceptor (R07412, EC 1.17.99.9). Catalysed by heme a synthase: ctaA (PGA2_c15000).
Cob(I)alamin => Cobamide coenzyme. ATP + Cob(I)alamin <=> Triphosphate + Cobamide coenzyme (R01492, EC 2.5.1.17). Catalysed by cob(I)alamin adenosyltransferase: PGA2_c29630; cob(I)alamin adenosyltransferase: cobO.
Cobinamide => Adenosyl cobinamide. ATP + Cobinamide <=> Triphosphate + Adenosyl cobinamide (R07268, EC 2.5.1.17). Catalysed by cob(I)alamin adenosyltransferase: PGA2_c29630; cob(I)alamin adenosyltransferase: cobO.

[Modules complete in this genome]
Cobalamin biosynthesis, cobyrinate a,c-diamide => cobalamin (M00122)
Cobalamin biosynthesis, aerobic, uroporphyrinogen III => precorrin 2 => cobyrinate a,c-diamide (M00925)
